Cardiolipin Biosynthesis CL(i-15:0/17:0/18:2(9Z,11Z)/20:0) (SMP0237630)

Organism: Homo sapiens
Category: Metabolite Pathway / Metabolic

Reactions among these elements:
1. Dihydroxyacetone phosphate + NADH => Glycerol 3-phosphate + NAD; catalyst: Glycerol-3-phosphate dehydrogenase [NAD(+)], cytoplasmic (GPD1)
2. Isopentadecanoyl-CoA + Glycerol 3-phosphate => Coenzyme A + LysoPA(i-15:0/0:0); catalyst: Glycerol-3-phosphate acyltransferase

Proteins:
Glycerol-3-phosphate dehydrogenase [NAD(+)], cytoplasmic (GPD1, P21695); 1-Acyl-sn-glycerol-3-phosphate acyltransferase epsilon (AGPAT5, Q9NUQ2); Phosphatidate cytidylyltransferase 2 (CDS2, O95674); CDP-diacylglycerol--glycerol-3-phosphate 3-phosphatidyltransferase, mitochondrial (PGS1, Q32NB8); Phosphatidylglycerophosphatase and protein-tyrosine phosphatase 1 (PTPMT1, Q8WUK0); Cardiolipin synthase (CRLS1, Q9UJA2); Glycerol-3-phosphate acyltransferase

Genes in the diagram:
GPAM

Metabolites:
Coenzyme A; Cytidine monophosphate; Cytidine triphosphate; Dihydroxyacetone phosphate; Glycerol 3-phosphate; Heptadecanoyl-CoA; Hydrogen Ion; Isopentadecanoyl-CoA; LysoPA(i-15:0/0:0); NAD; NADH; PG(16:0/16:0); Phosphate; Pyrophosphate; Water

Summary:
Cardiolipin (CL) is an important component of the inner mitochondrial membrane where it constitutes about 20% of the total lipid composition. It is essential for the optimal function of numerous enzymes that are involved in mitochondrial energy metabolism (Wikipedia). Cardiolipin biosynthesis occurs mainly in the mitochondria, but there also exists an alternative synthesis route for CDP-diacylglycerol that takes place in the endoplasmic reticulum. This second route may supplement this pathway. All membrane-localized enzymes are coloured dark green in the image. First, dihydroxyacetone phosphate (or glycerone phosphate) from glycolysis is used by the cytosolic enzyme glycerol-3-phosphate dehydrogenase [NAD(+)] to synthesize sn-glycerol 3-phosphate. Second, the mitochondrial outer membrane enzyme glycerol-3-phosphate acyltransferase esterifies an acyl-group to the sn-1 position of sn-glycerol 3-phosphate to form 1-acyl-sn-glycerol 3-phosphate (lysophosphatidic acid or LPA). Third, the enzyme 1-acyl-sn-glycerol-3-phosphate acyltransferase converts LPA into phosphatidic acid (PA or 1,2-diacyl-sn-glycerol 3-phosphate) by esterifying an acyl-group to the sn-2 position of the glycerol backbone. PA is then transferred to the inner mitochondrial membrane to continue cardiolipin synthesis. Fourth, magnesium-dependent phosphatidate cytidylyltransferase catalyzes the conversion of PA into CDP-diacylglycerol. Fifth, CDP-diacylglycerol--glycerol-3-phosphate 3-phosphatidyltransferase synthesizes phosphatidylglycerophosphate (PGP). Sixth, phosphatidylglycerophosphatase and protein-tyrosine phosphatase dephosphorylates PGP to form phosphatidylglycerol (PG). Last, cardiolipin synthase catalyzes the synthesis of cardiolipin by transferring a phosphatidyl group from a second CDP-diacylglycerol to PG. It requires a divalent metal cation cofactor.

References:
PMID 16678169, PMID 21173190, PMID 22409430, PMID 18238778, PMID 24549054, PMID 7772607, PMID 14702039, PMID 17974005